AGORA2 Escherichia coli 93 001: Glycolysis/gluconeogenesis
Organism: Escherichia coli 93 001
38 reactions and 62 genes.

1. 6-phospho-beta-glucosidase, EC 3.2.1.86
   Water + Salicin 6-phosphate => 2-(Hydroxymethyl)phenol + D-Glucose 6-phosphate  (cytosol)
   Genes: WP_001301828.1 or WP_000110348.1 or EC93001_RS20610 or WP_000078748.1
   MetaNetX MNXR68225

2. alpha-D-Glucose 6-phosphate ketol-isomerase, EC 5.3.1.9
   D-Glucose 6-phosphate <=> beta-D-glucose 6-phosphate  (cytosol)
   Genes: EC93001_RS26860 or WP_000789986.1
   MetaNetX MNXR69084

3. beta-D-Glucose 6-phosphate ketol-isomerase, EC 5.3.1.9
   beta-D-glucose 6-phosphate <=> D-Fructose 6-phosphate  (cytosol)
   Genes: WP_000789986.1 or EC93001_RS26860
   MetaNetX MNXR82946

4. Phosphofructokinase, EC 2.7.1.11
   ATP + D-Fructose 6-phosphate => ADP + D-Fructose 1,6-bisphosphate + proton  (cytosol)
   Genes: 1005481.3.2457_23.peg or 1005481.3.4895_22.peg
   MetaNetX MNXR102507

5. Fructose-Bisphosphate Aldolase, EC 4.1.2.13
   D-Fructose 1,6-bisphosphate <=> Dihydroxyacetone phosphate + Glyceraldehyde 3-phosphate  (cytosol)
   Genes: 1005481.3.2928_4.peg or 1005481.3.3824_5.peg or 1005481.3.4394_5.peg
   Rhea 14732; KEGG R01068; MetaNetX MNXR99459

6. Triose-Phosphate Isomerase, EC 5.3.1.1
   Dihydroxyacetone phosphate <=> Glyceraldehyde 3-phosphate  (cytosol)
   Genes: 1005481.3.4898_45.peg
   KEGG R01015; MetaNetX MNXR104918

7. Glyceraldehyde-3-Phosphate Dehydrogenase, EC 1.2.1.12, 1.2.1.59
   Glyceraldehyde 3-phosphate + Nicotinamide adenine dinucleotide + hydrogenphosphate <=> 3-Phospho-D-glyceroyl phosphate + proton + Nicotinamide adenine dinucleotide - reduced  (cytosol)
   Rhea 10303; KEGG R01061; MetaNetX MNXR100040

8. Acylphosphatase, EC 3.6.1.7
   3-Phospho-D-glyceroyl phosphate + Water => 3-Phospho-D-glycerate + proton + hydrogenphosphate  (cytosol)
   Genes: EC93001_RS06850
   KEGG R01515; MetaNetX MNXR95410

9. Phosphoglycerate Kinase, EC 2.7.2.3
   3-Phospho-D-glycerate + ATP <=> 3-Phospho-D-glyceroyl phosphate + ADP  (cytosol)
   Genes: 1005481.3.3825_30.peg
   Rhea 14804; KEGG R01512; MetaNetX MNXR102538

10. Diphosphoglyceromutase, EC 5.4.2.4
   3-Phospho-D-glyceroyl phosphate <=> 2,3-bisphosphonato-D-glycerate(5-) + proton  (cytosol)
   Genes: EC93001_RS15915
   MetaNetX MNXR97765

11. Phosphoglycerate Mutase, EC 5.4.2.1, 5.4.2.11, 5.4.2.12
   D-Glycerate 2-phosphate <=> 3-Phospho-D-glycerate  (cytosol)
   Genes: 1005481.3.1033_33.peg or 1005481.3.225_33.peg or 1005481.3.4547_34.peg
   Rhea 15904; KEGG R01518; MetaNetX MNXR102547

12. Fructose-Bisphosphatase, EC 3.1.3.11
   D-Fructose 1,6-bisphosphate + Water => D-Fructose 6-phosphate + hydrogenphosphate  (cytosol)
   Genes: 1005481.3.3834_10.peg or 1005481.3.4904_10.peg or 1005481.3.5221_8.peg
   MetaNetX MNXR99465

13. Glucose-6-Phosphate Isomerase, EC 5.3.1.9
   D-Glucose 6-phosphate <=> D-Fructose 6-phosphate  (cytosol)
   Genes: 1005481.3.5005_27.peg
   MetaNetX MNXR102535

14. phosphoglucomutase, EC 5.4.2.2
   beta D-Glucose 1-phosphate <=> beta-D-glucose 6-phosphate  (cytosol)
   Genes: (EC93001_RS11375 or WP_000775783.1) or (WP_000775783.1 or EC93001_RS11375)
   MetaNetX MNXR6562

15. Phosphoglucomutase, EC 5.4.2.2, 5.4.2.5, 5.4.2.8
   D-Glucose 1-phosphate <=> D-Glucose 6-phosphate  (cytosol)
   Genes: EC93001_RS05040 or (EC93001_RS11375 or WP_000775783.1)
   KEGG R08639; MetaNetX MNXR102548

16. Salicin 6 phosphate glucohydrolase, EC 3.2.1.86
   Water + Salicin 6-phosphate => 2-(Hydroxymethyl)phenol + beta-D-glucose 6-phosphate  (cytosol)
   Genes: EC93001_RS19550 or (EC93001_RS20610 or WP_000110348.1 or WP_001301828.1 or WP_000078748.1) or (WP_001301828.1 or WP_000110348.1 or EC93001_RS20610 or WP_000078748.1)
   MetaNetX MNXR54928

17. Arbutin 6-phosphate glucohydrolase, EC 3.2.1.86
   Arbutin 6-phosphate + Water => D-Glucose 6-phosphate + Hydroquinone  (cytosol)
   Genes: WP_001301828.1 or EC93001_RS20610 or WP_000110348.1 or WP_000078748.1
   MetaNetX MNXR80352

18. Arbutin 6-phosphate glucohydrolase, EC 3.2.1.86
   Arbutin 6-phosphate + Water => beta-D-glucose 6-phosphate + Hydroquinone  (cytosol)
   Genes: EC93001_RS19550 or (WP_000078748.1 or WP_000110348.1 or EC93001_RS20610 or WP_001301828.1) or (WP_000110348.1 or EC93001_RS20610 or WP_001301828.1 or WP_000078748.1)
   MetaNetX MNXR79708

19. alpha-D-Hexose 1-phosphate 1,6-phosphomutase
   alpha-D-Hexose 1-phosphate <=> alpha-D-Hexose 6-phosphate  (cytosol)
   Genes: EC93001_RS11375 or WP_000775783.1

20. alcohol dehydrogenase (ethanol), EC 1.1.1.1, 1.1.1.71
   Ethanol + Nicotinamide adenine dinucleotide <=> Acetaldehyde + proton + Nicotinamide adenine dinucleotide - reduced  (cytosol)
   Genes: (EC93001_RS24240 or EC93001_RS10295 or EC93001_RS12125 or EC93001_RS03245 or EC93001_RS28105) or (EC93001_RS28105 or EC93001_RS24240 or EC93001_RS12125 or EC93001_RS10295 or EC93001_RS03245)
   Rhea 25293; KEGG R00754; MetaNetX MNXR95725

21. Aldehyde Dehydrogenase (Acetaldehyde, NAD), EC 1.2.1.3, 1.2.1.5
   Acetaldehyde + Water + Nicotinamide adenine dinucleotide => Acetate + 2 proton + Nicotinamide adenine dinucleotide - reduced  (cytosol)
   Genes: WP_000153502.1 or WP_001301920.1 or WP_001075665.1 or WP_000048659.1 or WP_000115947.1
   Rhea 25297; KEGG R00710; MetaNetX MNXR95749

22. Acetyl Coenzyme A Synthetase, EC 6.2.1.1
   Acetate + ATP + Coenzyme A => Acetyl-CoA + AMP + Diphosphate  (cytosol)
   Genes: WP_000078217.1 or EC93001_RS27095
   Rhea 23179; KEGG R00235; MetaNetX MNXR95413

23. pyruvate dehydrogenase (dihydrolipoamide) reversible, EC 2.3.1.12
   S-Acetyldihydrolipoamide + Coenzyme A <=> Acetyl-CoA + dihydrolipoamide  (cytosol)
   Genes: EC93001_RS01835
   MetaNetX MNXR55828

24. pyruvate dehydrogenase (dihydrolipoamide dehydrogenase), EC 1.8.1.4
   dihydrolipoamide + Nicotinamide adenine dinucleotide => proton + lipoamide + Nicotinamide adenine dinucleotide - reduced  (cytosol)
   Genes: EC93001_RS01840 or EC93001_RS01840 or EC93001_RS03075
   MetaNetX MNXR55548

25. aldehyde dehydrogenase D glyceraldehyde NAD
   D-Glyceraldehyde + Water + Nicotinamide adenine dinucleotide => D-glycerate + 2 proton + Nicotinamide adenine dinucleotide - reduced  (cytosol)
   Genes: WP_000115947.1 or WP_000048659.1 or WP_001075665.1 or WP_001301920.1 or WP_000153502.1

26. 6-phospho-beta-glucosidase, EC 3.2.1.86
   6-Phospho-beta-D-glucosyl-(1,4)-D-glucose + Water => D-Glucose 6-phosphate + D-glucose  (cytosol)
   Genes: (WP_000078748.1 or WP_001301828.1 or EC93001_RS20610 or WP_000110348.1) or (WP_001301828.1 or WP_000110348.1 or EC93001_RS20610 or WP_000078748.1)
   MetaNetX MNXR93692

27. aldose 1-epimerase (glucose), reversible, EC 5.1.3.3
   beta D-glucose <=> D-glucose  (cytosol)
   Genes: (EC93001_RS05420 or WP_001167549.1) or EC93001_RS05435
   MetaNetX MNXR93728

28. Hexokinase (D-Glucose:ATP), EC 2.7.1.1, 2.7.1.2
   ATP + D-glucose => ADP + D-Glucose 6-phosphate + proton  (cytosol)
   Genes: EC93001_RS17965 or WP_000170346.1
   Rhea 17828; KEGG R00299; MetaNetX MNXR100612

29. Enolase, EC 4.2.1.11
   D-Glycerate 2-phosphate <=> Water + Phosphoenolpyruvate  (cytosol)
   Genes: 1005481.3.3654_3.peg
   Rhea 10167; KEGG R00658; MetaNetX MNXR97932

30. Pyruvate Kinase, EC 2.7.1.40
   ADP + proton + Phosphoenolpyruvate => ATP + Pyruvate  (cytosol)
   Genes: 1005481.3.2409_36.peg or 1005481.3.2602_36.peg
   Rhea 18160; KEGG R00200; MetaNetX MNXR103371

31. L-Lactate Dehydrogenase, EC 1.1.1.27
   L-lactate + Nicotinamide adenine dinucleotide <=> proton + Nicotinamide adenine dinucleotide - reduced + Pyruvate  (cytosol)
   Genes: EC93001_RS24330 or EC93001_RS24330
   Rhea 23447; KEGG R00703; MetaNetX MNXR101040

32. phosphoenolpyruvate synthase, EC 2.7.9.2
   ATP + Water + Pyruvate => AMP + 2 proton + Phosphoenolpyruvate + hydrogenphosphate  (cytosol)
   Genes: EC93001_RS13520 or WP_000069325.1
   MetaNetX MNXR4414

33. fructose-1-phosphate kinase, EC 2.7.1.56
   ATP + D-Fructose 1-phosphate => ADP + D-Fructose 1,6-bisphosphate + proton  (cytosol)
   Genes: ((EC93001_RS16700 or WP_000091263.1) and unknown gene) or (WP_000053415.1 or EC93001_RS05425)
   MetaNetX MNXR2301

34. Glucose-1-phosphatase, irreversible
   D-Glucose 1-phosphate + Water => D-glucose + hydrogenphosphate  (cytosol)
   Genes: EC93001_RS07540

35. glucose-1-phosphate adenylyltransferase, EC 2.7.7.27
   ATP + D-Glucose 1-phosphate + proton => ADP alpha-D-glucoside(2-) + Diphosphate  (cytosol)
   Genes: unknown gene and (WP_000253975.1 or EC93001_RS23220)
   MetaNetX MNXR33815

36. ATPD-glucose 6-phosphotransferase, EC 2.7.1.1
   ATP + beta D-glucose => ADP + beta-D-glucose 6-phosphate + proton  (cytosol)
   Genes: WP_000170346.1 or EC93001_RS17965
   MetaNetX MNXR5673

37. 3-Phospho-D-erythronate hydro-lyase
   3-Phospho-D-erythronate <=> Water + Phosphoenol-4-deoxy-3-tetrulosonate  (cytosol)
   Genes: WP_001255621.1 or EC93001_RS17170

38. Phosphofructokinase, EC 2.7.1.11
   ATP + D-Tagatose 6-phosphate => ADP + proton + D-Tagatose 1,6-biphosphate  (cytosol)
   Genes: ((EC93001_RS16700 or WP_000091263.1) and unknown gene) or EC93001_RS26250 or (WP_000053415.1 or EC93001_RS05425)
   MetaNetX MNXR4173